thiamine formation from pyrithiamine and oxythiamine (yeast) in an organism or community that the file does not name
Subsystem of Generated by homology with MetaCyc database (JunGeng/Microbiota-D3), a genome-scale metabolic model of an organism or community that the file does not name. It holds 4 reactions and 2 genes.

1. hydroxyethylthiazole kinase, EC 2.7.1.50
   ATP + 5-(2-hydroxyethyl)-4-methylthiazole → ADP + H+ + 4-methyl-5-(2-phosphooxyethyl)thiazole  (system)
   Genes: WP_024854276.1

2. TMP diphosphorylase;thiamine-phosphate diphosphorylase;thiamine monophosphate pyrophosphorylase;thiamine phosphate synthase, EC 2.5.1.3
   4-amino-2-methyl-5-(diphosphooxymethyl)pyrimidine + H+ + 4-methyl-5-(2-phosphooxyethyl)thiazole → diphosphate + thiamine phosphate  (system)
   Genes: WP_024854277.1

3. HMP kinase;4-amino-2-methyl-5-hydroxymethylpyrimidine kinase;hydroxymethylpyrimidine (HMP) kinase, EC 2.7.1.49
   ATP + 4-amino-2-methyl-5-pyrimidinemethanol → ADP + 4-amino-2-methyl-5-(phosphooxymethyl)pyrimidine + H+  (system)
   Genes: WP_024854277.1

4. 4-amino-2-methyl-5-phosphomethylpyrimidine kinase;HMP-P kinase;4-amino-2-methyl-5-hydroxymethylpyrimidine phosphate kinase;hydroxymethylpyrimidine phosphate (HMP-P) kinase, EC 2.7.4.7
   4-amino-2-methyl-5-(phosphooxymethyl)pyrimidine + ATP → ADP + 4-amino-2-methyl-5-(diphosphooxymethyl)pyrimidine  (system)
   Genes: WP_024854277.1

Genes: WP_024854277.1, WP_024854276.1